Lipopolysaccharide biosynthesis in an organism or community that the file does not name
Subsystem of myb71_corrected (jotech/gapseq), a genome-scale metabolic model of an organism or community that the file does not name. It holds 18 reactions and 11 genes.
The model file names no subsystems; reactions are grouped by the subsystem or pathway that their identifiers have in BiGG, VMH, KEGG or MetaCyc, so a group may be only a fragment of its pathway.

1. phosphoenolpyruvate D arabinose 5 phosphate C 1 carboxyvinyltransferase phosphate hydrolysing 2 carboxy 2 oxoethyl forming (rxn02331_c0), EC 2.5.1.55, 4.1.2.16
   H2O + Phosphoenolpyruvate + D-Arabinose5-phosphate → Phosphate + 3-Deoxy-D-manno-octulosonate8-phosphate  (cytosol_0)
   Genes: fig|6666666.289771.peg.1546

2. 3-Deoxy-D-manno-octulosonate-8-phosphate 8-phosphohydrolase (rxn02404_c0), EC 3.1.3.45
   H2O + 3-Deoxy-D-manno-octulosonate8-phosphate → Phosphate + KDO  (cytosol_0)
   Genes: unknown gene

3. CTP:3-deoxy-D-manno-octulosonate cytidylyltransferase (rxn02405_c0), EC 2.7.7.38
   CTP + KDO → PPi + H+ + CMP-KDO  (cytosol_0)
   Genes: (fig|6666666.289771.peg.14) or ((fig|6666666.289771.peg.4871) or (fig|6666666.289771.peg.1567))

4. CMP 3 deoxy D manno oct 2 ulosonate lipid IVA 3 deoxy D manno oct 2 ulosonate transferase (rxn03182_c0), EC 2.4.99.12
   CMP-KDO + Lipid IV(A) → CMP + H+ + KDO-lipid IV(A)  (cytosol_0)
   Genes: unknown gene

5. CMP 3 deoxy D manno oct 2 ulosonate KDO lipid IVA 3 deoxy D manno oct 2 ulosonate transferase (rxn03439_c0), EC 2.4.99.13
   CMP-KDO + KDO-lipid IV(A) → CMP + H+ + kdo2-lipid iva  (cytosol_0)
   Genes: unknown gene

6. Endotoxin Synthesis (lauroyl transferase) (rxn06865_c0), EC 2.3.1.-, 2.3.1.241
   kdo2-lipid iva + Dodecanoyl-ACP → Lauroyl-KDO2-lipid IV(A) + ACP  (cytosol_0)
   Genes: fig|6666666.289771.peg.1124

7. Endotoxin Synthesis (myristoyl transferase) (rxn06848_c0), EC 2.3.1.-
   Lauroyl-KDO2-lipid IV(A) + Myristoyl-ACP → kdo2-lipid a + ACP  (cytosol_0)
   Genes: unknown gene

8. 3 Hydroxytetradecanoly acyl carrier protein UDP N acetyl glucosamine 3 O 3 hydroxytetradecanoyltransferase (rxn06729_c0), EC 2.3.1.129
   UDP-N-acetylglucosamine + H+ + HMA → UDP-3-O-(beta-hydroxymyristoyl)-N-acetylglucosamine + ACP  (cytosol_0)
   Genes: fig|6666666.289771.peg.1562

9. UDP 3 O 3R 3 hydroxymyristoyl N acetylglucosamine amidohydrolase (rxn03146_c0), EC 3.5.1.108
   H2O + UDP-3-O-(beta-hydroxymyristoyl)-N-acetylglucosamine ⇌ Acetate + UDP-3-O-(beta-hydroxymyristoyl)-D-glucosamine  (cytosol_0)
   Genes: fig|6666666.289771.peg.1837

10. 3R 3 hydroxymyristoyl acyl carrier protein UDP 3 O 3R 3 hydroxymyristoyl alpha D glucosamine N acetyltransferase (rxn06723_c0), EC 2.3.1.191
   UDP-3-O-(beta-hydroxymyristoyl)-D-glucosamine + HMA → UDP-2,3-bis(3-hydroxytetradecanoyl)glucosamine + ACP  (cytosol_0)
   Genes: fig|6666666.289771.peg.1564

11. UDP 2 3 bis3 hydroxytetradecanoylglucosamine 2 3 bis 3 hydroxytetradecanoyl alpha D glucosaminyl 1 phosphate 2 3 bis3 hydroxytetradecanoyl glucosaminyltransferase (rxn03159_c0), EC 2.4.1.182
   UDP-2,3-bis(3-hydroxytetradecanoyl)glucosamine + Lipid X ⇌ UDP + Lipid A disaccharide  (cytosol_0)
   Genes: (fig|6666666.289771.peg.1878) or (fig|6666666.289771.peg.1560)

12. ATP 2 3 2 3 tetrakis3 hydroxytetradecanoyl D glucosaminyl beta D 1 6 glucosaminyl alpha phosphate 4 O phosphotransferase (rxn03181_c0), EC 2.7.1.130
   ATP + Lipid A disaccharide → ADP + H+ + Lipid IV(A)  (cytosol_0)
   Genes: fig|6666666.289771.peg.4706

13. UDP 2 3 bis3R 3 hydroxymyristoyl alpha D glucosamine 2 3 bis3R 3 hydroxymyristoyl beta D glucosaminyl 1 phosphate phosphohydrolase (rxn03130_c0), EC 3.6.1.54
   H2O + UDP-2,3-bis(3-hydroxytetradecanoyl)glucosamine → 2 H+ + UMP + Lipid X  (cytosol_0)
   Genes: unknown gene

14. D glycero beta D manno heptose 7 phosphate aldose ketose isomerase (rxn03917_c0), EC 5.3.1.28
   Sedoheptulose7-phosphate ⇌ D-Glycero-D-manno-heptose7-phosphate  (cytosol_0)
   Genes: unknown gene

15. ATP D glycero beta D manno heptose 7 phosphate 1 phosphotransferase (rxn03918_c0), EC 2.7.1.167
   ATP + D-Glycero-D-manno-heptose7-phosphate → ADP + H+ + D-Glycero-D-manno-heptose1-7-bisphosphate  (cytosol_0)
   Genes: unknown gene

16. D glycero beta D manno heptose 1 7 bisphosphate 7 phosphohydrolase (rxn03919_c0), EC 3.1.3.82
   H2O + D-Glycero-D-manno-heptose1-7-bisphosphate → Phosphate + D-Glycero-D-manno-heptose1-phosphate  (cytosol_0)
   Genes: unknown gene

17. ATP D glycero beta D manno heptose 1 phosphate adenylyltransferase (rxn03916_c0), EC 2.7.7.70
   ATP + D-Glycero-D-manno-heptose1-phosphate ⇌ PPi + ADP-D-glycero-D-manno-heptose  (cytosol_0)
   Genes: unknown gene

18. ADP-D-glycero-D-manno-heptose 6-epimerase (rxn03511_c0), EC 5.1.3.20
   ADP-D-glycero-D-manno-heptose ⇌ ADP-L-glycero-D-manno-heptose  (cytosol_0)
   Genes: unknown gene